Valine, leucine, and isoleucine metabolism in Bacteroides nordii CL02T12C05
Subsystem of EMBL GEMs Bacteroides nordii CL02T12C05, a genome-scale metabolic model of Bacteroides nordii CL02T12C05. It holds 14 reactions and 11 genes.
The model file names no subsystems; reactions are grouped by the subsystem or pathway that their identifiers have in BiGG, VMH, KEGG or MetaCyc, so a group may be only a fragment of its pathway.

reaction | equation | compartment | EC | gene rule | PMID
ACLS: Acetolactate synthase | H+ + 2 Pyruvate => (S)-2-Acetolactate + CO2 | cytosol | 2.2.1.6 | WP_007484246.1 or (ilvN [WP_002559443_1] and WP_007484246.1) or (K8P02_RS05925 [WP_002562647_1] and WP_007484246.1) | -
DHAD1: Dihydroxy-acid dehydratase (2,3-dihydroxy-3-methylbutanoate) | (R)-2,3-Dihydroxy-3-methylbutanoate => 3-Methyl-2-oxobutanoate + H2O | cytosol | 4.2.1.9 | WP_002559441.1 | -
IPPS: 2-isopropylmalate synthase | 3-Methyl-2-oxobutanoate + Acetyl-CoA + H2O => 3-Carboxy-3-hydroxy-4-methylpentanoate + CoA + H+ | cytosol | 2.3.3.13 | K8P02_RS13065 [WP_002560884_1] or K8P02_RS13050 [WP_002560887_1] | -
IPPMIb: 2-isopropylmalate hydratase | 2-Isopropylmaleate + H2O <=> 3-Carboxy-3-hydroxy-4-methylpentanoate | cytosol | 4.2.1.33 | WP_002560885.1 or (WP_002560885.1 and WP_002560886.1) | -
VALTA: Valine transaminase | 2-Oxoglutarate + L-Valine <=> 3-Methyl-2-oxobutanoate + L-Glutamate | cytosol | 2.6.1.6 | K8P02_RS14720 [WP_007487249_1] | -
ILETA: Isoleucine transaminase | 2-Oxoglutarate + L-Isoleucine <=> (S)-3-Methyl-2-oxopentanoate + L-Glutamate | cytosol | 2.6.1.42 | K8P02_RS14720 [WP_007487249_1] | -
LEUTA: Leucine transaminase | 2-Oxoglutarate + L-Leucine <=> 4-Methyl-2-oxopentanoate + L-Glutamate | cytosol | 2.6.1.67 | K8P02_RS14720 [WP_007487249_1] | -
IPMD: 3-isopropylmalate dehydrogenase | 3-Carboxy-2-hydroxy-4-methylpentanoate + NAD+ => 3-Carboxy-4-methyl-2-oxopentanoate + H+ + NADH | cytosol | 1.1.1.85 | leuB [WP_002560888_1] | -
OMCDC: 2-Oxo-4-methyl-3-carboxypentanoate decarboxylation | 3-Carboxy-4-methyl-2-oxopentanoate + H+ => 4-Methyl-2-oxopentanoate + CO2 | cytosol | 1.1.1.85 | leuB [WP_002560888_1] (can also be spontaneous) | -
IPPMIa: 3-isopropylmalate dehydratase | 3-Carboxy-2-hydroxy-4-methylpentanoate <=> 2-Isopropylmaleate + H2O | cytosol | 4.2.1.33 | WP_002560885.1 or (WP_002560885.1 and WP_002560886.1) | -
THRD_L: L-threonine deaminase | L-Threonine => 2-Oxobutanoate + Ammonium | cytosol | 4.3.1.19 | WP_007484722.1 | -
ACHBS: 2-aceto-2-hydroxybutanoate synthase | 2-Oxobutanoate + H+ + Pyruvate => (S)-2-Aceto-2-hydroxybutanoate + CO2 | cytosol | 2.2.1.6 | (ilvN [WP_002559443_1] and WP_007484246.1) or (K8P02_RS05925 [WP_002562647_1] and WP_007484246.1) | -
KARA2: Ketol-acid reductoisomerase (2-Acetolactate) | (S)-2-Aceto-2-hydroxybutanoate + H+ + NADPH <=> (R)-2,3-Dihydroxy-3-methylpentanoate + NADP+ | cytosol | 1.1.1.86 | - | -
DHAD2: Dihydroxy-acid dehydratase (2,3-dihydroxy-3-methylpentanoate) | (R)-2,3-Dihydroxy-3-methylpentanoate => (S)-3-Methyl-2-oxopentanoate + H2O | cytosol | 4.2.1.9 | WP_002559441.1 | -